Vitamin B6 metabolism in Lactobacillus johnsonii (strain FI9785)
Subsystem of Path2Models BMID000000141107, a genome-scale metabolic model of Lactobacillus johnsonii (strain FI9785). It holds 6 reactions and 1 gene.
The model assigns no subsystems; reactions are grouped by the KEGG pathway of their KEGG reaction, so a group may be only a fragment of its pathway. Arrows are two-way because the pipeline did not curate directions.

reaction | equation | compartment | EC | gene rule | PMID
ATP:pyridoxal 5'-phosphotransferase | H(+) + pyridoxamine 5'-phosphate(1-) + ADP <=> ATP + pyridoxaminium(1+) | intracellular | 2.7.1.35 | FI9785_700 | -
pyridoxamine-5'-phosphate phosphohydrolase | H2O + pyridoxamine 5'-phosphate(1-) <=> pyridoxaminium(1+) + phosphate | intracellular | 3.1.3.74 | FI9785_700 | -
ATP:pyridoxine 5'-phosphotransferase | H(+) + pyridoxine 5'-phosphate(2-) + ADP <=> ATP + pyridoxine | intracellular | 2.7.1.-, 2.7.1.35 | FI9785_700 | -
pyridoxine-5'-phosphate phosphohydrolase | H2O + pyridoxine 5'-phosphate(2-) <=> pyridoxine + phosphate | intracellular | 3.1.3.74 | FI9785_700 | -
ATP:pyridoxal 5'-phosphotransferase | H(+) + pyridoxal 5'-phosphate + ADP <=> ATP + pyridoxal | intracellular | 2.7.1.35 | FI9785_700 | -
pyridoxal-5'-phosphate phosphohydrolase | pyridoxal + phosphate <=> pyridoxal 5'-phosphate + H2O | intracellular | 3.1.3.74 | FI9785_700 | -